GCA_014131695.1 (dienerlab/2026_strain_course): L-tyrosine degradation V (Stickland reaction)
Organism: an organism or community that the file does not name
19 reactions and 4 genes.

- NAD + PLCT <=> H+ + NADH + Phenylpyruvate in the cytosol. Phenyllactate:NAD+ oxidoreductase (EC 1.1.1.110), encoded by CP036346_1_1680 or CP036346_1_1771.
- 2-Oxoglutarate + L-Phenylalanine <=> L-Glutamate + Phenylpyruvate in the cytosol. L-Phenylalanine:2-oxoglutarate aminotransferase (EC 2.6.1.1, 2.6.1.57, 2.6.1.27), encoded by CP036346_1_2566 or CP036346_1_834.
- 2-Oxoglutarate + L-Aspartate <=> L-Glutamate + Oxaloacetate in the cytosol. L-Aspartate:2-oxoglutarate aminotransferase (EC 2.6.1.1, 2.6.1.57, 2.6.1.27), encoded by CP036346_1_2566 or CP036346_1_834.
- 2-Oxoglutarate + L-Tryptophan <=> L-Glutamate + Indolepyruvate in the cytosol. L-Tryptophan:2-oxoglutarate aminotransferase (EC 2.6.1.1, 2.6.1.57, 2.6.1.27), encoded by CP036346_1_2566 or CP036346_1_834.
- 2-Oxoglutarate + L-Tyrosine <=> L-Glutamate + p-hydroxyphenylpyruvate in the cytosol. L-Tyrosine:2-oxoglutarate aminotransferase (EC 2.6.1.1, 2.6.1.57, 2.6.1.27), encoded by CP036346_1_2566 or CP036346_1_834.
- 2-Oxoglutarate + L-Cysteine <=> L-Glutamate + Mercaptopyruvate in the cytosol. L-Cysteine:2-oxoglutarate aminotransferase (EC 2.6.1.1, 2.6.1.57, 2.6.1.27), encoded by CP036346_1_2566 or CP036346_1_834.
- 2-Oxoglutarate + L-Cysteate <=> L-Glutamate + 3-Sulfopyruvate in the cytosol. L-Cysteate:2-oxoglutarate aminotransferase (EC 2.6.1.1, 2.6.1.57, 2.6.1.27), encoded by CP036346_1_2566 or CP036346_1_834.
- 2-Oxoglutarate + 3-Sulfinoalanine <=> L-Glutamate + 3-Sulfinopyruvate in the cytosol. 3-Sulfino-L-alanine:2-oxoglutarate aminotransferase (EC 2.6.1.1, 2.6.1.57, 2.6.1.27), encoded by CP036346_1_2566 or CP036346_1_834.
- 2-Oxoglutarate + 5-Hydroxy-L-tryptophan <=> L-Glutamate + 5-Hydroxyindolepyruvate in the cytosol. 5-Hydroxy-L-tryptophan:2-oxoglutarate aminotransferase (EC 2.6.1.1, 2.6.1.57, 2.6.1.27), encoded by CP036346_1_2566 or CP036346_1_834.
- L-Glutamate + 4-methylthio 2-oxobutyrate <=> 2-Oxoglutarate + L-Methionine in the cytosol. 2-keto-4-methylthiobutyrate transamination (EC 2.6.1.1, 2.6.1.57, 2.6.1.27), encoded by CP036346_1_2566 or CP036346_1_834.
- 2-Oxoglutarate + (2S,4R)-2-amino-4-hydroxypentanedioate <=> L-Glutamate + (2R)-2-hydroxy-4-oxopentanedioate in the cytosol. L-erythro-4-Hydroxyglutamate:2-oxoglutarate aminotransferase (EC 2.6.1.1, 2.6.1.57, 2.6.1.27), encoded by CP036346_1_2566 or CP036346_1_834.
- L-Tyrosine + 4-methylthio 2-oxobutyrate <=> L-Methionine + p-hydroxyphenylpyruvate in the cytosol. methionine aminotransferase (EC 2.6.1.1, 2.6.1.57, 2.6.1.5, 2.6.1.27), encoded by CP036346_1_2566 or CP036346_1_834.
- NAD + HPL <=> H+ + NADH + p-hydroxyphenylpyruvate in the cytosol. 4-hydroxyphenyllactate:NAD+ oxidoreductase (EC 1.1.1.110), encoded by CP036346_1_1680 or CP036346_1_1771.
- NAD + (R)-3-(4-Hydroxyphenyl)lactate <=> H+ + NADH + p-hydroxyphenylpyruvate in the cytosol. (R)-3-(4-hydroxyphenyl)lactate:NAD+ 2-oxidoreductase (EC 1.1.1.110), encoded by CP036346_1_1680 or CP036346_1_1771.
- NADP + HPL <=> H+ + NADPH + p-hydroxyphenylpyruvate in the cytosol. 4-Hydroxyphenyllactate:NADP+ oxidoreductase (EC 1.1.1.110), encoded by CP036346_1_1680 or CP036346_1_1771.
- NADP + (R)-3-(4-Hydroxyphenyl)lactate <=> H+ + NADPH + p-hydroxyphenylpyruvate in the cytosol. (R)-3-(4-hydroxyphenyl)lactate:NADP+ 2-oxidoreductase (EC 1.1.1.110), encoded by CP036346_1_1680 or CP036346_1_1771.
- NAD + Indolelactate <=> H+ + NADH + Indolepyruvate in the cytosol. Indolelactate:NAD+ oxidoreductase (EC 1.1.1.110), encoded by CP036346_1_1680 or CP036346_1_1771.
- Oxaloacetate + Pretyrosine <=> L-Aspartate + Prephenate in the cytosol. L-arogenate:2-oxoglutarate aminotransferase (EC 2.6.1.1, 2.6.1.57, 2.6.1.27), encoded by CP036346_1_2566 or CP036346_1_834.
- NADP + PLCT <=> H+ + NADPH + Phenylpyruvate in the cytosol. Phenyllactate:NADP+ oxidoreductase (EC 1.1.1.110), encoded by CP036346_1_1680 or CP036346_1_1771.

Genes: CP036346_1_2566, CP036346_1_834, CP036346_1_1680, CP036346_1_1771